A KEGG organism pathway
Organism: Parus major (Great Tit) (Eukaryotes > Animals > Birds > Passeriformes)
Projected from a reference pathway through KEGG orthologs, so not all of it need apply to this organism.

Reaction sequence 1
Step 1: ADP => dADP. dADP + Thioredoxin disulfide + H2O <=> Thioredoxin + ADP (R02017, EC 1.17.4.1). Catalysed by ribonucleoside-diphosphate reductase subunit M1: RRM1 (107207454); ribonucleoside-diphosphate reductase subunit M2: RRM2B (107199938), RRM2 (107202615).
Step 2: dADP <=> dATP. ATP + dADP <=> ADP + dATP (R01137, EC 2.7.4.6). Catalysed by nucleoside-diphosphate kinase: NME6 (107198765), NME7 (107200312), NME3 (107211082), 107212449, NME2 (107212451); adenylate/nucleoside-diphosphate kinase: AK9 (107201637).
Step 3: New starting compound: GDP => dGDP. dGDP + Thioredoxin disulfide + H2O <=> GDP + Thioredoxin (R02019, EC 1.17.4.1). Catalysed by ribonucleoside-diphosphate reductase subunit M1: RRM1; ribonucleoside-diphosphate reductase subunit M2: RRM2B, RRM2.
Step 4: dGDP <=> dGTP. ATP + dGDP <=> ADP + dGTP (R01857, EC 2.7.4.6). Catalysed by nucleoside-diphosphate kinase: NME6, NME7, NME3, 107212449, NME2; adenylate/nucleoside-diphosphate kinase: AK9.
Step 5: New starting compound: CDP => dCDP. dCDP + Thioredoxin disulfide + H2O <=> Thioredoxin + CDP (R02024, EC 1.17.4.1). Catalysed by ribonucleoside-diphosphate reductase subunit M1: RRM1; ribonucleoside-diphosphate reductase subunit M2: RRM2B, RRM2.
Step 6: dCDP <=> dCTP. ATP + dCDP <=> ADP + dCTP (R02326, EC 2.7.4.6). Catalysed by nucleoside-diphosphate kinase: NME6, NME7, NME3, 107212449, NME2; adenylate/nucleoside-diphosphate kinase: AK9.
Step 7: New starting compound: UDP <=> dUDP. dUDP + Thioredoxin disulfide + H2O <=> Thioredoxin + UDP (R02018, EC 1.17.4.1). Catalysed by ribonucleoside-diphosphate reductase subunit M1: RRM1; ribonucleoside-diphosphate reductase subunit M2: RRM2B, RRM2.
Step 8: dUDP <=> dUTP. ATP + dUDP <=> ADP + dUTP (R02331, EC 2.7.4.6). Catalysed by nucleoside-diphosphate kinase: NME6, NME7, NME3, 107212449, NME2; adenylate/nucleoside-diphosphate kinase: AK9.

Reaction sequence 2
Step 1: AMP => IMP. AMP + H2O <=> IMP + Ammonia (R00181, EC 3.5.4.6). Catalysed by AMP deaminase: AMPD3 (107205644), AMPD2 (107214901), AMPD1 (107214946).
Step 2: IMP => Inosine. IMP + H2O <=> Inosine + Orthophosphate (R01126, EC 3.1.3.5). Catalysed by 5'-nucleotidase: 107202235, 107206435, NT5C2 (107206831), NT5M (107211407), NT5C (107212487), 107213931, NT5C1A (107214087); 5'-nucleotidase: NT5E (107201804).
Step 3: From the substrate of step 1: AMP => Adenosine. AMP + H2O <=> Adenosine + Orthophosphate (R00183, EC 3.1.3.5). Catalysed by 5'-nucleotidase: 107202235, 107206435, NT5C2, NT5M, NT5C, 107213931, NT5C1A; 5'-nucleotidase: NT5E.
Step 4: Adenosine => Inosine. Adenosine + H2O <=> Inosine + Ammonia (R01560, EC 3.5.4.4). Catalysed by adenosine deaminase: ADA (107213054); purine-nucleoside/S-methyl-5'-thioadenosine phosphorylase / adenosine deaminase: LACC1 (107210287); adenosine deaminase CECR1: ADA2 (107205081).
Step 5: Inosine <=> Hypoxanthine. Inosine + Orthophosphate <=> Hypoxanthine + alpha-D-Ribose 1-phosphate (R01863, EC 2.4.2.1). Catalysed by purine-nucleoside phosphorylase: PNP (107209648); purine-nucleoside/S-methyl-5'-thioadenosine phosphorylase / adenosine deaminase: LACC1.
Step 6: Hypoxanthine => Xanthine. Hypoxanthine + NAD+ + H2O <=> Xanthine + NADH + H+ (R01768, EC 1.17.1.4). Catalysed by xanthine dehydrogenase/oxidase: XDH (107201507). Alternatively: Hypoxanthine + Oxygen + H2O <=> Xanthine + Hydrogen peroxide (R01769, EC 1.17.3.2). Catalysed by xanthine dehydrogenase/oxidase: XDH.
Step 7: Xanthine => Urate. Xanthine + NAD+ + H2O <=> Urate + NADH + H+ (R02103, EC 1.17.1.4). Catalysed by xanthine dehydrogenase/oxidase: XDH. Alternatively: Xanthine + H2O + Oxygen <=> Urate + Hydrogen peroxide (R02107, EC 1.17.3.2). Catalysed by xanthine dehydrogenase/oxidase: XDH.

Reaction sequence 3
Step 1: UDP <=> dUDP. Reaction R02018 (RRM1, RRM2B, RRM2), as in step 7 of reaction sequence 1.
Step 2: dUDP <=> dUTP. Reaction R02331 (NME6, NME7, NME3, 107212449, NME2, AK9), as in step 8 of reaction sequence 1.
Step 3: dUTP => dUMP. dUTP + H2O <=> dUMP + Diphosphate (R02100, EC 3.6.1.23). Catalysed by dUTP diphosphatase: DUT (107209391).
Step 4: dUMP => dTMP. dUMP + 5,10-Methylenetetrahydrofolate <=> Dihydrofolate + dTMP (R02101, EC 2.1.1.45). Catalysed by thymidylate synthase: TYMS (107200837).
Step 5: dTMP => dTDP. ATP + dTMP <=> ADP + dTDP (R02094, EC 2.7.4.9). Catalysed by dTMP kinase: DTYMK (107208577).
Step 6: dTDP <=> dTTP. ATP + dTDP <=> ADP + dTTP (R02093, EC 2.7.4.6). Catalysed by nucleoside-diphosphate kinase: NME6, NME7, NME3, 107212449, NME2; adenylate/nucleoside-diphosphate kinase: AK9.

Reaction sequence 4
Step 1: IMP => N6-(1,2-Dicarboxyethyl)-AMP. GTP + IMP + L-Aspartate <=> GDP + Orthophosphate + N6-(1,2-Dicarboxyethyl)-AMP (R01135, EC 6.3.4.4). Catalysed by adenylosuccinate synthase: ADSS2 (107201933), ADSS1 (107205722).
Step 2: N6-(1,2-Dicarboxyethyl)-AMP => AMP. N6-(1,2-Dicarboxyethyl)-AMP <=> Fumarate + AMP (R01083, EC 4.3.2.2). Catalysed by adenylosuccinate lyase: ADSL (107204959).
Step 3: AMP <=> ADP. ATP + AMP <=> 2 ADP (R00127, EC 2.7.4.3). Catalysed by adenylate kinase: AK7 (107206364), AK5 (107207997), AK4 (107208417), AK8 (107212098), AK1 (107212211), AK2 (107214091); adenylate kinase: AK6 (107215785); adenylate/nucleoside-diphosphate kinase: AK9. Alternatively: Nucleoside triphosphate + AMP <=> NDP + ADP (R00333, EC 2.7.4.10). Catalysed by nucleoside-triphosphate--adenylate kinase: AK3 (107198317).
Step 4: ADP <=> ATP. ATP + NDP <=> ADP + Nucleoside triphosphate (R00331, EC 2.7.4.6). Catalysed by nucleoside-diphosphate kinase: NME6, NME7, NME3, 107212449, NME2; adenylate/nucleoside-diphosphate kinase: AK9.

Reaction sequence 5
Step 1: IMP => Xanthosine 5'-phosphate. IMP + NAD+ + H2O <=> Xanthosine 5'-phosphate + NADH + H+ (R01130, EC 1.1.1.205). Catalysed by IMP dehydrogenase: IMPDH2 (107210230), 117243849.
Step 2: Xanthosine 5'-phosphate => GMP. ATP + Xanthosine 5'-phosphate + Ammonia <=> AMP + Diphosphate + GMP (R01230, EC 6.3.5.2). Catalysed by GMP synthase (glutamine-hydrolysing): GMPS (107208945). Alternatively: ATP + Xanthosine 5'-phosphate + L-Glutamine + H2O <=> AMP + Diphosphate + GMP + L-Glutamate (R01231, EC 6.3.5.2). Catalysed by GMP synthase (glutamine-hydrolysing): GMPS.
Step 3: GMP <=> GDP. ATP + GMP <=> ADP + GDP (R00332, EC 2.7.4.8). Catalysed by guanylate kinase: GUK1 (107201064).
Step 4: GDP <=> GTP. ATP + GDP <=> ADP + GTP (R00330, EC 2.7.4.6). Catalysed by nucleoside-diphosphate kinase: NME6, NME7, NME3, 107212449, NME2; adenylate/nucleoside-diphosphate kinase: AK9.

Reaction sequence 6
Step 1: UMP <=> UDP. ATP + UMP <=> ADP + UDP (R00158, EC 2.7.4.14). Catalysed by UMP-CMP kinase: CMPK1 (107208436); UMP-CMP kinase 2, mitochondrial: CMPK2 (107202543).
Step 2: UDP <=> UTP. ATP + UDP <=> ADP + UTP (R00156, EC 2.7.4.6). Catalysed by nucleoside-diphosphate kinase: NME6, NME7, NME3, 107212449, NME2; adenylate/nucleoside-diphosphate kinase: AK9.
Step 3: UTP => CTP. ATP + UTP + Ammonia <=> ADP + Orthophosphate + CTP (R00571, EC 6.3.4.2). Catalysed by CTP synthase: CTPS2 (107209077), CTPS1 (107214172). Alternatively: ATP + UTP + L-Glutamine + H2O <=> ADP + Orthophosphate + CTP + L-Glutamate (R00573, EC 6.3.4.2). Catalysed by CTP synthase: CTPS2, CTPS1.
Step 4: CTP <=> CDP. ATP + CDP <=> ADP + CTP (R00570, EC 2.7.4.6). Catalysed by nucleoside-diphosphate kinase: NME6, NME7, NME3, 107212449, NME2; adenylate/nucleoside-diphosphate kinase: AK9.

Reaction sequence 7
Step 1: GMP => Guanosine. GMP + H2O <=> Guanosine + Orthophosphate (R01227, EC 3.1.3.5). Catalysed by 5'-nucleotidase: 107202235, 107206435, NT5C2, NT5M, NT5C, 107213931, NT5C1A; 5'-nucleotidase: NT5E.
Step 2: Guanosine <=> Guanine. Guanosine + Orthophosphate <=> Guanine + alpha-D-Ribose 1-phosphate (R02147, EC 2.4.2.1). Catalysed by purine-nucleoside phosphorylase: PNP; purine-nucleoside/S-methyl-5'-thioadenosine phosphorylase / adenosine deaminase: LACC1.
Step 3: Guanine => Xanthine. Guanine + H2O <=> Xanthine + Ammonia (R01676, EC 3.5.4.3). Catalysed by guanine deaminase: GDA (107198210).
Step 4: Xanthine => Urate. Reaction R02103 (XDH), as in step 7 of reaction sequence 2. Alternatively: Reaction R02107 (XDH), as in step 7 of reaction sequence 2.

Further reactions
- ADP => AMP. ADP + H2O <=> AMP + Orthophosphate (R00122, EC 3.6.1.5). Catalysed by apyrase: ENTPD3 (107200959), ENTPD1 (107206906), ENTPD8 (107212208), 107212235.
- Adenine <=> AMP. AMP + Diphosphate <=> Adenine + 5-Phospho-alpha-D-ribose 1-diphosphate (R00190, EC 2.4.2.7). Catalysed by adenine phosphoribosyltransferase: APRT (107209822).
- Hypoxanthine => IMP. IMP + Diphosphate <=> Hypoxanthine + 5-Phospho-alpha-D-ribose 1-diphosphate (R01132, EC 2.4.2.8). Catalysed by hypoxanthine phosphoribosyltransferase: HPRT1 (107203956).
- GDP => GMP. GDP + H2O <=> GMP + Orthophosphate (R00328, EC 3.6.1.5, 3.6.1.6). Catalysed by apyrase: ENTPD3, ENTPD1, ENTPD8, 107212235; ectonucleoside triphosphate diphosphohydrolase 5/6: ENTPD6 (107202034), ENTPD5 (107205897); soluble calcium-activated nucleotidase 1: CANT1 (107212434); ectonucleoside triphosphate diphosphohydrolase 4: ENTPD4 (107213958).
- GMP => IMP. IMP + Ammonia + NADP+ <=> GMP + NADPH + H+ (R01134, EC 1.7.1.7). Catalysed by GMP reductase: GMPR (107198892).
- Deoxyguanosine => dGMP. ATP + Deoxyguanosine <=> ADP + dGMP (R01967, EC 2.7.1.113). Catalysed by deoxycitidine/deoxyadenosine/deoxyguanosine kinase: DCK (107203117), 107210687; deoxyguanosine kinase: 107213895.
- dGMP => Deoxyguanosine. dGMP + H2O <=> Deoxyguanosine + Orthophosphate (R01968, EC 3.1.3.5, 3.1.3.89). Catalysed by 5'-nucleotidase: 107202235, 107206435, NT5C2, NT5M, NT5C, 107213931, NT5C1A; 5'-deoxynucleotidase: HDDC2 (107202573); 5'-nucleotidase: NT5E.
- Deoxyguanosine <=> Guanine. Deoxyguanosine + Orthophosphate <=> Guanine + 2-Deoxy-D-ribose 1-phosphate (R01969, EC 2.4.2.1). Catalysed by purine-nucleoside phosphorylase: PNP.
- Guanine => GMP. GMP + Diphosphate <=> Guanine + 5-Phospho-alpha-D-ribose 1-diphosphate (R01229, EC 2.4.2.8). Catalysed by hypoxanthine phosphoribosyltransferase: HPRT1.
- dGMP <=> dGDP. ATP + dGMP <=> ADP + dGDP (R02090, EC 2.7.4.8). Catalysed by guanylate kinase: GUK1.
- CDP => CMP. CDP + H2O <=> CMP + Orthophosphate (R00514, EC 3.6.1.5). Catalysed by apyrase: ENTPD3, ENTPD1, ENTPD8, 107212235.
- UMP => Uridine. UMP + H2O <=> Uridine + Orthophosphate (R00963, EC 3.1.3.5). Catalysed by 5'-nucleotidase: 107202235, 107206435, NT5C2, NT5M, NT5C, 107213931, NT5C1A; 5'-nucleotidase: NT5E.
- Uridine => UMP. ATP + Uridine <=> ADP + UMP (R00964, EC 2.7.1.48). Catalysed by uridine kinase: 107198709, UCK2 (107208360), UCK1 (107211978), UCKL1 (107213253).
- Uridine => UMP. GTP + Uridine <=> GDP + UMP (R00968, EC 2.7.1.48). Catalysed by uridine kinase: 107198709, UCK2, UCK1, UCKL1.
- Uridine <=> Uracil. Uridine + Orthophosphate <=> Uracil + alpha-D-Ribose 1-phosphate (R01876, EC 2.4.2.3). Catalysed by uridine phosphorylase: UPP1 (107200220), UPP2 (107207563).
- CMP => Cytidine. CMP + H2O <=> Cytidine + Orthophosphate (R00511, EC 3.1.3.5, 3.1.3.91). Catalysed by 5'-nucleotidase: 107202235, 107206435, NT5C2, NT5M, NT5C, 107213931, NT5C1A; 5'-nucleotidase: NT5E; 7-methylguanosine nucleotidase: NT5C3A (107200043), NT5C3B (107215157).
- Cytidine => CMP. ATP + Cytidine <=> ADP + CMP (R00513, EC 2.7.1.48). Catalysed by uridine kinase: 107198709, UCK2, UCK1, UCKL1.
- CMP <=> CDP. ATP + CMP <=> ADP + CDP (R00512, EC 2.7.4.14). Catalysed by UMP-CMP kinase: CMPK1; UMP-CMP kinase 2, mitochondrial: CMPK2.
- Cytidine => CMP. GTP + Cytidine <=> GDP + CMP (R00517, EC 2.7.1.48). Catalysed by uridine kinase: 107198709, UCK2, UCK1, UCKL1.
- Cytidine => Uridine. Cytidine + H2O <=> Uridine + Ammonia (R01878, EC 3.5.4.5). Catalysed by cytidine deaminase: CDA (107213788).
- dCMP => dUMP. dCMP + H2O <=> dUMP + Ammonia (R01663, EC 3.5.4.12). Catalysed by dCMP deaminase: DCTD (107203063).
- dUMP => dUDP. ATP + dUMP <=> ADP + dUDP (R02098, EC 2.7.4.9). Catalysed by dTMP kinase: DTYMK.
- dUMP => Deoxyuridine. dUMP + H2O <=> Deoxyuridine + Orthophosphate (R02102, EC 3.1.3.5, 3.1.3.89). Catalysed by 5'-nucleotidase: 107202235, 107206435, NT5C2, NT5M, NT5C, 107213931, NT5C1A; 5'-deoxynucleotidase: HDDC2; 5'-nucleotidase: NT5E.
- Deoxyuridine => dUMP. ATP + Deoxyuridine <=> ADP + dUMP (R02099, EC 2.7.1.21). Catalysed by thymidine kinase: TK2 (107209910), TK1 (107212346).
- dCMP => Deoxycytidine. dCMP + H2O <=> Deoxycytidine + Orthophosphate (R01664, EC 3.1.3.5, 3.1.3.89). Catalysed by 5'-nucleotidase: 107202235, 107206435, NT5C2, NT5M, NT5C, 107213931, NT5C1A; 5'-deoxynucleotidase: HDDC2; 5'-nucleotidase: NT5E.
- Deoxycytidine => dCMP. ATP + Deoxycytidine <=> ADP + dCMP (R01666, EC 2.7.1.74). Catalysed by deoxycitidine/deoxyadenosine/deoxyguanosine kinase: DCK, 107210687.
- dCMP <=> dCDP. ATP + dCMP <=> ADP + dCDP (R01665, EC 2.7.4.14). Catalysed by UMP-CMP kinase: CMPK1; UMP-CMP kinase 2, mitochondrial: CMPK2.
- Deoxycytidine => Deoxyuridine. Deoxycytidine + H2O <=> Deoxyuridine + Ammonia (R02485, EC 3.5.4.5). Catalysed by cytidine deaminase: CDA.
- dTMP => Thymidine. dTMP + H2O <=> Thymidine + Orthophosphate (R01569, EC 3.1.3.5, 3.1.3.89). Catalysed by 5'-nucleotidase: 107202235, 107206435, NT5C2, NT5M, NT5C, 107213931, NT5C1A; 5'-deoxynucleotidase: HDDC2; 5'-nucleotidase: NT5E.
- Thymidine => dTMP. ATP + Thymidine <=> ADP + dTMP (R01567, EC 2.7.1.21). Catalysed by thymidine kinase: TK2, TK1.
- dTDP => dTMP. dTDP + H2O <=> dTMP + Orthophosphate (R02092, EC 3.6.1.5). Catalysed by apyrase: ENTPD3, ENTPD1, ENTPD8, 107212235.
- dTTP => dTDP. dTTP + H2O <=> dTDP + Orthophosphate (R02095, EC 3.6.1.5). Catalysed by apyrase: ENTPD3, ENTPD1, ENTPD8, 107212235.
- dTTP => dTMP. dTTP + H2O <=> dTMP + Diphosphate (R11323, EC 3.6.1.9, 3.6.1.-). Catalysed by ectonucleotide pyrophosphatase/phosphodiesterase family member 1/3: ENPP1 (107201745), ENPP3 (107201746); putative bifunctional nucleoside triphosphate pyrophosphatase / methyltransferase: ASMTL (107201447).
- Adenosine <=> AMP. ATP + Adenosine <=> ADP + AMP (R00185, EC 2.7.1.20). Catalysed by adenosine kinase: ADK (107206681).
- Adenosine <=> Adenine. Adenosine + Orthophosphate <=> Adenine + alpha-D-Ribose 1-phosphate (R01561, EC 2.4.2.1). Catalysed by purine-nucleoside phosphorylase: PNP; purine-nucleoside/S-methyl-5'-thioadenosine phosphorylase / adenosine deaminase: LACC1.
- Xanthine => Xanthosine 5'-phosphate. Xanthosine 5'-phosphate + Diphosphate <=> Xanthine + 5-Phospho-alpha-D-ribose 1-diphosphate (R02142, EC 2.4.2.8). Catalysed by hypoxanthine phosphoribosyltransferase: HPRT1.
- Xanthosine 5'-phosphate => Xanthosine. Xanthosine 5'-phosphate + H2O <=> Xanthosine + Orthophosphate (R02719, EC 3.1.3.5). Catalysed by 5'-nucleotidase: 107202235, 107206435, NT5C2, NT5M, NT5C, 107213931, NT5C1A; 5'-nucleotidase: NT5E.
- Xanthosine <=> Xanthine. Xanthosine + Orthophosphate <=> Xanthine + alpha-D-Ribose 1-phosphate (R02297, EC 2.4.2.1). Catalysed by purine-nucleoside phosphorylase: PNP.
- ATP => ADP. ATP + H2O <=> ADP + Orthophosphate (R00086, EC 3.6.1.15, 3.6.1.5, 3.6.1.-). Catalysed by adenosinetriphosphatase: ENTPD2 (107212045); apyrase: ENTPD3, ENTPD1, ENTPD8, 107212235; nucleoside-triphosphatase: NTPCR (107201783).
- ATP => AMP. ATP + H2O <=> AMP + Diphosphate (R00087, EC 3.6.1.9). Catalysed by ectonucleotide pyrophosphatase/phosphodiesterase family member 1/3: ENPP1, ENPP3.
- GTP => GDP. GTP + H2O <=> GDP + Orthophosphate (R00335, EC 3.6.1.5). Catalysed by apyrase: ENTPD3, ENTPD1, ENTPD8, 107212235.
- GTP => GMP. GTP + H2O <=> GMP + Diphosphate (R00426, EC 3.6.1.9). Catalysed by ectonucleotide pyrophosphatase/phosphodiesterase family member 1/3: ENPP1, ENPP3.
- UTP => UDP. UTP + H2O <=> UDP + Orthophosphate (R00159, EC 3.6.1.5). Catalysed by apyrase: ENTPD3, ENTPD1, ENTPD8, 107212235.
- UTP => UMP. UTP + H2O <=> UMP + Diphosphate (R00662, EC 3.6.1.9, 3.6.1.-). Catalysed by ectonucleotide pyrophosphatase/phosphodiesterase family member 1/3: ENPP1, ENPP3; putative bifunctional nucleoside triphosphate pyrophosphatase / methyltransferase: ASMTL.
- CTP => CMP. CTP + H2O <=> CMP + Diphosphate (R00515, EC 3.6.1.9, 3.6.1.-). Catalysed by ectonucleotide pyrophosphatase/phosphodiesterase family member 1/3: ENPP1, ENPP3; putative bifunctional nucleoside triphosphate pyrophosphatase / methyltransferase: ASMTL.
- CTP => CDP. CTP + H2O <=> CDP + Orthophosphate (R00569, EC 3.6.1.5). Catalysed by apyrase: ENTPD3, ENTPD1, ENTPD8, 107212235.
- XTP => Xanthosine 5'-phosphate. XTP + H2O <=> Xanthosine 5'-phosphate + Diphosphate (R02720, EC 3.6.1.66). Catalysed by XTP/dITP diphosphohydrolase: ITPA (107208413).
- dIDP <=> dITP. ATP + dIDP <=> ADP + dITP (R03530, EC 2.7.4.6). Catalysed by nucleoside-diphosphate kinase: NME6, NME7, NME3, 107212449, NME2; adenylate/nucleoside-diphosphate kinase: AK9.
- dITP => 2'-Deoxyinosine 5'-phosphate. dITP + H2O <=> 2'-Deoxyinosine 5'-phosphate + Diphosphate (R03531, EC 3.6.1.66). Catalysed by XTP/dITP diphosphohydrolase: ITPA.
- 2'-Deoxyinosine 5'-phosphate => Deoxyinosine. 2'-Deoxyinosine 5'-phosphate + H2O <=> Deoxyinosine + Orthophosphate (R12958, EC 3.1.3.5, 3.1.3.89). Catalysed by 5'-nucleotidase: 107202235, 107206435, NT5C2, NT5M, NT5C, 107213931, NT5C1A; 5'-deoxynucleotidase: HDDC2; 5'-nucleotidase: NT5E.
- Deoxyinosine <=> Hypoxanthine. Deoxyinosine + Orthophosphate <=> Hypoxanthine + 2-Deoxy-D-ribose 1-phosphate (R02748, EC 2.4.2.1). Catalysed by purine-nucleoside phosphorylase: PNP.
- ITP => IDP. ITP + H2O <=> IDP + Orthophosphate (R00719, EC 3.6.1.5). Catalysed by apyrase: ENTPD3, ENTPD1, ENTPD8, 107212235.
- IDP <=> ITP. ATP + IDP <=> ADP + ITP (R00722, EC 2.7.4.6). Catalysed by nucleoside-diphosphate kinase: NME6, NME7, NME3, 107212449, NME2; adenylate/nucleoside-diphosphate kinase: AK9.
- IDP => IMP. IDP + H2O <=> IMP + Orthophosphate (R00961, EC 3.6.1.5, 3.6.1.6). Catalysed by apyrase: ENTPD3, ENTPD1, ENTPD8, 107212235; ectonucleoside triphosphate diphosphohydrolase 5/6: ENTPD6, ENTPD5; soluble calcium-activated nucleotidase 1: CANT1; ectonucleoside triphosphate diphosphohydrolase 4: ENTPD4.
- dAMP <=> dADP. ATP + dAMP <=> ADP + dADP (R01547, EC 2.7.4.3). Catalysed by adenylate kinase: AK7, AK5, AK4, AK8, AK1, AK2; adenylate kinase: AK6; adenylate/nucleoside-diphosphate kinase: AK9.
- dAMP => Deoxyadenosine. dAMP + H2O <=> Deoxyadenosine + Orthophosphate (R02088, EC 3.1.3.5, 3.1.3.89). Catalysed by 5'-nucleotidase: 107202235, 107206435, NT5C2, NT5M, NT5C, 107213931, NT5C1A; 5'-deoxynucleotidase: HDDC2; 5'-nucleotidase: NT5E.
- Deoxyadenosine => dAMP. ATP + Deoxyadenosine <=> ADP + dAMP (R02089, EC 2.7.1.76). Catalysed by deoxycitidine/deoxyadenosine/deoxyguanosine kinase: DCK, 107210687.
- Deoxyadenosine => Deoxyinosine. Deoxyadenosine + H2O <=> Deoxyinosine + Ammonia (R02556, EC 3.5.4.4). Catalysed by adenosine deaminase: ADA; adenosine deaminase CECR1: ADA2.
- Deoxyadenosine <=> Adenine. Deoxyadenosine + Orthophosphate <=> Adenine + 2-Deoxy-D-ribose 1-phosphate (R02557, EC 2.4.2.1). Catalysed by purine-nucleoside phosphorylase: PNP.

Name of this pathway: Nucleotide metabolism - Parus major (Great Tit)
KEGG pathway pmaj01232
Class: Pathway map

Modules complete in this genome
- Adenine ribonucleotide biosynthesis, IMP => ADP,ATP (M00049)
- Guanine ribonucleotide biosynthesis, IMP => GDP,GTP (M00050)
- Pyrimidine ribonucleotide biosynthesis, UMP => UDP/UTP,CDP/CTP (M00052)
- Deoxyribonucleotide biosynthesis, ADP/GDP/CDP/UDP => dATP/dGTP/dCTP/dUTP (M00053)
- Pyrimidine deoxyribonucleotide biosynthesis, UDP => dTTP (M00938)
- Guanine ribonucleotide degradation, GMP => Urate (M00959)
- Adenine ribonucleotide degradation, AMP => Urate (M00958)
